NAD Metabolism in Acholeplasma axanthum ATCC 25176
Subsystem of EMBL GEMs Acholeplasma axanthum ATCC 25176, a genome-scale metabolic model of Acholeplasma axanthum ATCC 25176. It holds 5 reactions and 4 genes.
The model file names no subsystems; reactions are grouped by the subsystem or pathway that their identifiers have in BiGG, VMH, KEGG or MetaCyc, so a group may be only a fragment of its pathway.

- ATP + Deamino-NAD+ + L-Glutamine + H2O → AMP + L-Glutamate + H+ + NAD+ + Diphosphate in the cytosol. Nicotinate-mononucleotide adenylyltransferase (EC 6.3.5.1), encoded by WP_084156742.1.
- Phosphate + N Ribosylnicotinamide C11H15N2O5 ⇌ H+ + Nicotinamide + Alpha-D-Ribose 1-phosphate in the cytosol. Purine nucleoside phosphorylase (EC 2.4.2.1), encoded by WP_052589767.1.
- H+ + Nicotinamide + 5-Phospho-alpha-D-ribose 1-diphosphate → NMN + Diphosphate in the cytosol. NMN synthetase (EC 2.4.2.12), no gene assigned.
- ATP + Nicotinate D-ribonucleoside → ADP + H+ + Nicotinate D-ribonucleotide in the cytosol. Nicotinate D-ribonucleotide synthase (ATP) (EC 2.7.1.173), encoded by WP_084156738.1.
- H2O + Nicotinate D-ribonucleotide → Phosphate + Nicotinate D-ribonucleoside in the cytosol. 5'-nucleotidase (EC 3.1.3.5), encoded by WP_026391087.1.

Genes: WP_084156742.1, WP_084156738.1, WP_026391087.1, WP_052589767.1